# Metabolic pathways - Pseudonocardia sp. AL041005-10 (part 2 of 7)
KEGG pathway psea01100
Organism: Pseudonocardia sp. AL041005-10 (Prokaryotes > Bacteria > Actinomycetota > Pseudonocardia)
The steps and any description are KEGG's general ones. This genome's genes are matched to them by orthology.

Phosphatidylethanolamine (PE) biosynthesis, PA => PS => PE (module M00093, complete in this genome)
(2) CDP-diacylglycerol <=> Phosphatidylserine. CDP-diacylglycerol + L-Serine <=> CMP + Phosphatidylserine (R01800, EC 2.7.8.8). Catalysed by CDP-diacylglycerol---serine O-phosphatidyltransferase: WY02_13815.
(3) Phosphatidylserine <=> Phosphatidylethanolamine. Phosphatidylserine <=> Phosphatidylethanolamine + CO2 (R02055, EC 4.1.1.65). Catalysed by phosphatidylserine decarboxylase: WY02_13820.

Polyamine biosynthesis, arginine => ornithine => putrescine (module M00134, complete in this genome)
(1) L-Arginine <=> L-Ornithine. L-Arginine + 2 H2O <=> L-Ornithine + CO2 + 2 Ammonia (R13308, EC 3.5.3.27). Catalysed by arginine dihydrolase: WY02_13265.
(2) L-Ornithine <=> Putrescine. L-Ornithine <=> Putrescine + CO2 (R00670, EC 4.1.1.17). Catalysed by ornithine decarboxylase: WY02_02775, WY02_20710.

Cysteine biosynthesis, homocysteine + serine => cysteine (module M00338, complete in this genome)
(1) L-Serine + L-Homocysteine <=> L-Cystathionine. L-Serine + L-Homocysteine <=> L-Cystathionine + H2O (R01290, EC 4.2.1.22). Catalysed by cystathionine beta-synthase: WY02_04595.
(2) L-Cystathionine <=> L-Cysteine. L-Cystathionine + H2O <=> L-Cysteine + Ammonia + 2-Oxobutanoate (R01001, EC 4.4.1.1). Catalysed by cystathionine gamma-lyase: WY02_10115.

Proline degradation, proline => glutamate (module M00970, complete in this genome)
(1) L-Proline <=> (S)-1-Pyrroline-5-carboxylate. L-Proline + Quinone <=> (S)-1-Pyrroline-5-carboxylate + Hydroquinone (R01253, EC 1.5.5.2). Catalysed by RHH-type transcriptional regulator, proline utilization regulon repressor / proline dehydrogenase / delta 1-pyrroline-5-carboxylate dehydrogenase: WY02_01320.
(2) (S)-1-Pyrroline-5-carboxylate <=> L-Glutamate 5-semialdehyde. L-Glutamate 5-semialdehyde <=> (S)-1-Pyrroline-5-carboxylate + H2O (R03314). Non-enzymatic.
(3) L-Glutamate 5-semialdehyde <=> L-Glutamate. L-Glutamate 5-semialdehyde + NADP+ + H2O <=> L-Glutamate + NADPH + H+ (R13148, EC 1.2.1.88). Catalysed by RHH-type transcriptional regulator, proline utilization regulon repressor / proline dehydrogenase / delta 1-pyrroline-5-carboxylate dehydrogenase: WY02_01320.

UDP-Galf biosynthesis, UDP-Glc => UDP-Galf (module M01004, complete in this genome)
(1) UDP-glucose <=> UDP-alpha-D-galactose (R00291, EC 5.1.3.2). Catalysed by UDP-glucose 4-epimerase: WY02_06200, WY02_13205, WY02_14055, WY02_16940.
(2) UDP-alpha-D-galactose <=> UDP-alpha-D-galactofuranose (R00505, EC 5.4.99.9). Catalysed by UDP-galactopyranose mutase: WY02_17085.

Citrate cycle (TCA cycle, Krebs cycle) (module M00009, partly present)
(1) Acetyl-CoA + Oxaloacetate <=> Citrate. Reaction R00351 (WY02_19335, WY02_19350, WY02_22745, WY02_22750), as in step 1 of module M00010.
(2) Citrate <=> Isocitrate. Reaction R01325 (acnA), as in step 2 of module M00010. Then: Reaction R01900 (acnA), as in step 2 of module M00010. Alternatively: Reaction R01324 (acnA), as in step 2 of module M00010.
(3) Isocitrate <=> 2-Oxoglutarate. Reaction R01899 (WY02_11925), as in step 3 of module M00010. Then: Reaction R00268 (WY02_11925), as in step 3 of module M00010. Alternatively: Reaction R00267 (WY02_11925), as in step 3 of module M00010.
(4) 2-Oxoglutarate + Enzyme N6-(lipoyl)lysine => [Dihydrolipoyllysine-residue succinyltransferase] S-succinyldihydrolipoyllysine. Reaction R00621 then R03316 or R01700. No gene is listed for this step.
(5) [Dihydrolipoyllysine-residue succinyltransferase] S-succinyldihydrolipoyllysine => Succinyl-CoA + Enzyme N6-(dihydrolipoyl)lysine. Reaction R02570. No gene is listed for this step.
(6) Enzyme N6-(dihydrolipoyl)lysine <=> Enzyme N6-(lipoyl)lysine. Reaction R07618 (WY02_02545, WY02_05970), as in step 4 of module M00307.
- Alternative to steps 4-5: 2-Oxoglutarate <=> Succinyl-CoA. 2 Reduced ferredoxin + Succinyl-CoA + CO2 + 2 H+ <=> 2 Oxidized ferredoxin + 2-Oxoglutarate + CoA (R01197, EC 1.2.7.11, 1.2.7.3). Catalysed by 2-oxoglutarate/2-oxoacid ferredoxin oxidoreductase subunit alpha: WY02_12870.
(7) Succinyl-CoA <=> Succinate. ATP + Succinate + CoA <=> ADP + Orthophosphate + Succinyl-CoA (R00405, EC 6.2.1.5). Catalysed by succinyl-CoA synthetase beta subunit: WY02_12015.
(8) Succinate <=> Fumarate. Quinone + Succinate <=> Hydroquinone + Fumarate (R02164, EC 1.3.5.1). Catalysed by succinate dehydrogenase flavoprotein subunit: sdhA (WY02_08730); succinate dehydrogenase iron-sulfur subunit: WY02_08725, WY02_08745; succinate dehydrogenase cytochrome b subunit: WY02_08755.
(9) Fumarate <=> (S)-Malate. (S)-Malate <=> Fumarate + H2O (R01082, EC 4.2.1.2). Catalysed by fumarate hydratase subunit alpha: WY02_10380; fumarate hydratase subunit beta: WY02_10375; fumarate hydratase, class II: aspA (WY02_20980).
(10) (S)-Malate <=> Oxaloacetate. (S)-Malate + NAD+ <=> Oxaloacetate + NADH + H+ (R00342, EC 1.1.1.37). Catalysed by malate dehydrogenase: WY02_27565.

De novo purine biosynthesis, PRPP + glutamine => IMP (module M00048, partly present)
(1) 5-Phospho-alpha-D-ribose 1-diphosphate + L-Glutamine <=> 5-Phosphoribosylamine. 5-Phosphoribosylamine + Diphosphate + L-Glutamate <=> L-Glutamine + 5-Phospho-alpha-D-ribose 1-diphosphate + H2O (R01072, EC 2.4.2.14). Catalysed by amidophosphoribosyltransferase: WY02_18535.
(2) 5-Phosphoribosylamine <=> 5'-Phosphoribosylglycinamide. Reaction R04144. No gene is listed for this step.
(3) 5'-Phosphoribosylglycinamide <=> 5'-Phosphoribosyl-N-formylglycinamide. 10-Formyltetrahydrofolate + 5'-Phosphoribosylglycinamide <=> Tetrahydrofolate + 5'-Phosphoribosyl-N-formylglycinamide (R04325, EC 2.1.2.2). Catalysed by phosphoribosylglycinamide formyltransferase 1: WY02_11995. Alternatively: Formate + ATP + 5'-Phosphoribosylglycinamide <=> ADP + Orthophosphate + 5'-Phosphoribosyl-N-formylglycinamide (R06974, EC 6.3.1.21). Catalysed by phosphoribosylglycinamide formyltransferase 2: WY02_03355.
(4) 5'-Phosphoribosyl-N-formylglycinamide <=> 2-(Formamido)-N1-(5'-phosphoribosyl)acetamidine. ATP + 5'-Phosphoribosyl-N-formylglycinamide + L-Glutamine + H2O <=> ADP + Orthophosphate + 2-(Formamido)-N1-(5'-phosphoribosyl)acetamidine + L-Glutamate (R04463, EC 6.3.5.3). Catalysed by phosphoribosylformylglycinamidine synthase subunit PurS: WY02_18515; phosphoribosylformylglycinamidine synthase subunit PurQ / glutaminase: WY02_18520; phosphoribosylformylglycinamidine synthase subunit PurL: WY02_18525.
(5) 2-(Formamido)-N1-(5'-phosphoribosyl)acetamidine <=> Aminoimidazole ribotide. ATP + 2-(Formamido)-N1-(5'-phosphoribosyl)acetamidine <=> ADP + Orthophosphate + Aminoimidazole ribotide (R04208, EC 6.3.3.1). Catalysed by phosphoribosylformylglycinamidine cyclo-ligase: WY02_18540.
(6) Aminoimidazole ribotide <=> 5-Carboxyamino-1-(5-phospho-D-ribosyl)imidazole. ATP + Aminoimidazole ribotide + HCO3- <=> ADP + Orthophosphate + 5-Carboxyamino-1-(5-phospho-D-ribosyl)imidazole (R07404, EC 6.3.4.18). Catalysed by 5-(carboxyamino)imidazole ribonucleotide synthase: WY02_11600.
(7) 5-Carboxyamino-1-(5-phospho-D-ribosyl)imidazole <=> 1-(5-Phospho-D-ribosyl)-5-amino-4-imidazolecarboxylate (R07405, EC 5.4.99.18). Catalysed by 5-(carboxyamino)imidazole ribonucleotide mutase: WY02_11595.
(8) 1-(5-Phospho-D-ribosyl)-5-amino-4-imidazolecarboxylate <=> 1-(5'-Phosphoribosyl)-5-amino-4-(N-succinocarboxamide)-imidazole. ATP + 1-(5-Phospho-D-ribosyl)-5-amino-4-imidazolecarboxylate + L-Aspartate <=> ADP + Orthophosphate + 1-(5'-Phosphoribosyl)-5-amino-4-(N-succinocarboxamide)-imidazole (R04591, EC 6.3.2.6). Catalysed by phosphoribosylaminoimidazole-succinocarboxamide synthase: WY02_18460.
(9) 1-(5'-Phosphoribosyl)-5-amino-4-(N-succinocarboxamide)-imidazole <=> 1-(5'-Phosphoribosyl)-5-amino-4-imidazolecarboxamide. 1-(5'-Phosphoribosyl)-5-amino-4-(N-succinocarboxamide)-imidazole <=> Fumarate + 1-(5'-Phosphoribosyl)-5-amino-4-imidazolecarboxamide (R04559, EC 4.3.2.2). Catalysed by adenylosuccinate lyase: WY02_18455.
(10) 1-(5'-Phosphoribosyl)-5-amino-4-imidazolecarboxamide <=> 1-(5'-Phosphoribosyl)-5-formamido-4-imidazolecarboxamide. 10-Formyltetrahydrofolate + 1-(5'-Phosphoribosyl)-5-amino-4-imidazolecarboxamide <=> Tetrahydrofolate + 1-(5'-Phosphoribosyl)-5-formamido-4-imidazolecarboxamide (R04560, EC 2.1.2.3). Catalysed by phosphoribosylaminoimidazolecarboxamide formyltransferase / IMP cyclohydrolase: purH (WY02_11990).
(11) 1-(5'-Phosphoribosyl)-5-formamido-4-imidazolecarboxamide <=> IMP. IMP + H2O <=> 1-(5'-Phosphoribosyl)-5-formamido-4-imidazolecarboxamide (R01127, EC 3.5.4.10). Catalysed by phosphoribosylaminoimidazolecarboxamide formyltransferase / IMP cyclohydrolase: purH.

Pentose phosphate pathway (Pentose phosphate cycle) (module M00004, partly present)
(1) beta-D-Glucose 6-phosphate <=> D-Glucono-1,5-lactone 6-phosphate. beta-D-Glucose 6-phosphate + NADP+ <=> D-Glucono-1,5-lactone 6-phosphate + NADPH + H+ (R02736, EC 1.1.1.363, 1.1.1.49). Catalysed by glucose-6-phosphate 1-dehydrogenase: WY02_03340, WY02_20375. Alternatively: beta-D-Glucose 6-phosphate + NAD+ <=> D-Glucono-1,5-lactone 6-phosphate + NADH + H+ (R10907, EC 1.1.1.363). Catalysed by glucose-6-phosphate 1-dehydrogenase: WY02_03340, WY02_20375.
(2) D-Glucono-1,5-lactone 6-phosphate <=> 6-Phospho-D-gluconate. Reaction R02035. No gene is listed for this step.
(3) 6-Phospho-D-gluconate <=> D-Ribulose 5-phosphate. 6-Phospho-D-gluconate + NADP+ <=> D-Ribulose 5-phosphate + CO2 + NADPH + H+ (R01528, EC 1.1.1.44). Catalysed by 6-phosphogluconate dehydrogenase: WY02_16425, WY02_23050. Alternatively: 6-Phospho-D-gluconate + NAD+ <=> D-Ribulose 5-phosphate + CO2 + NADH + H+ (R10221, EC 1.1.1.343). Catalysed by 6-phosphogluconate dehydrogenase: WY02_16425, WY02_23050.
(4) D-Ribulose 5-phosphate <=> D-Xylulose 5-phosphate. Reaction R01529 (WY02_03875), as in step 4 of module M00007.
(5) From the product of step 3: D-Ribulose 5-phosphate <=> D-Ribose 5-phosphate. Reaction R01056 (WY02_09725, WY02_18485), as in step 5 of module M00007.
(6) D-Ribose 5-phosphate + D-Xylulose 5-phosphate <=> Sedoheptulose 7-phosphate + D-Glyceraldehyde 3-phosphate. Reaction R01641 (WY02_03325, WY02_21655, WY02_21660), as in step 3 of module M00007.
(7) Sedoheptulose 7-phosphate + D-Glyceraldehyde 3-phosphate <=> D-Erythrose 4-phosphate + D-Fructose 6-phosphate. Reaction R08575 (WY02_03330), as in step 2 of module M00007.
(8) D-Erythrose 4-phosphate + D-Xylulose 5-phosphate <=> D-Fructose 6-phosphate + D-Glyceraldehyde 3-phosphate. Reaction R01067 (WY02_03325, WY02_21655, WY02_21660), as in step 1 of module M00007.
(9) D-Fructose 6-phosphate <=> alpha-D-Glucose 6-phosphate. alpha-D-Glucose 6-phosphate <=> D-Fructose 6-phosphate (R13199, EC 5.3.1.9). Catalysed by glucose-6-phosphate isomerase: WY02_03335, WY02_05835.
(10) alpha-D-Glucose 6-phosphate <=> beta-D-Glucose 6-phosphate (R02739, EC 5.3.1.9). Catalysed by glucose-6-phosphate isomerase: WY02_03335, WY02_05835.

Reductive citrate cycle (Arnon-Buchanan cycle) (module M00173, partly present)
(1) Acetyl-CoA <=> Pyruvate. Reaction R01196 (WY02_12870), as in the alternative to steps 1-3 of module M00307.
(2) Pyruvate <=> Phosphoenolpyruvate. ATP + Pyruvate + H2O <=> AMP + Phosphoenolpyruvate + Orthophosphate (R00199, EC 2.7.9.2). Catalysed by pyruvate, water dikinase: WY02_26415.
(3) Phosphoenolpyruvate <=> Oxaloacetate. Reaction R00345. No gene is listed for this step.
- Alternative to steps 2-3: Pyruvate <=> Oxaloacetate. ATP + Pyruvate + HCO3- <=> ADP + Orthophosphate + Oxaloacetate (R00344, EC 6.4.1.1). Catalysed by pyruvate carboxylase: WY02_23785.
(4) Oxaloacetate <=> (S)-Malate. Reaction R00342 (WY02_27565), as in step 10 of module M00009.
(5) (S)-Malate <=> Fumarate. Reaction R01082 (WY02_10380, WY02_10375, aspA), as in step 9 of module M00009.
(6) Fumarate <=> Succinate. Reaction R02164 (sdhA, WY02_08725, WY02_08745, WY02_08755), as in step 8 of module M00009.
(7) Succinate <=> Succinyl-CoA. Reaction R00405 (WY02_12015), as in step 7 of module M00009.
(8) Succinyl-CoA <=> 2-Oxoglutarate. Reaction R01197 (WY02_12870), as in the alternative to steps 4-5 of module M00009.
(9) 2-Oxoglutarate <=> Isocitrate. Reaction R00267 (WY02_11925), as in step 3 of module M00010.
(10) Isocitrate <=> cis-Aconitate. Reaction R01900 (acnA), as in step 2 of module M00010.
(11) cis-Aconitate <=> Citrate. Reaction R01325 (acnA), as in step 2 of module M00010.
(12) Citrate <=> (3S)-Citryl-CoA. Reaction R01322. No gene is listed for this step.
(13) (3S)-Citryl-CoA <=> Oxaloacetate + Acetyl-CoA. Reaction R00354. No gene is listed for this step.

Tetrahydrofolate biosynthesis, GTP => THF (module M00126, partly present)
(1) GTP <=> Formamidopyrimidine nucleoside triphosphate. GTP + H2O <=> Formamidopyrimidine nucleoside triphosphate (R00428, EC 3.5.4.16). Catalysed by GTP cyclohydrolase IA: WY02_14530.
(2) Formamidopyrimidine nucleoside triphosphate <=> 2,5-Diaminopyrimidine nucleoside triphosphate. Formamidopyrimidine nucleoside triphosphate + H2O <=> 2,5-Diaminopyrimidine nucleoside triphosphate + Formate (R05046, EC 3.5.4.16). Catalysed by GTP cyclohydrolase IA: WY02_14530.
(3) 2,5-Diaminopyrimidine nucleoside triphosphate <=> 2,5-Diamino-6-(5'-triphosphoryl-3',4'-trihydroxy-2'-oxopentyl)-amino-4-oxopyrimidine (R05048, EC 3.5.4.16). Catalysed by GTP cyclohydrolase IA: WY02_14530.
(4) 2,5-Diamino-6-(5'-triphosphoryl-3',4'-trihydroxy-2'-oxopentyl)-amino-4-oxopyrimidine <=> 7,8-Dihydroneopterin 3'-triphosphate. 7,8-Dihydroneopterin 3'-triphosphate + H2O <=> 2,5-Diamino-6-(5'-triphosphoryl-3',4'-trihydroxy-2'-oxopentyl)-amino-4-oxopyrimidine (R04639, EC 3.5.4.16). Catalysed by GTP cyclohydrolase IA: WY02_14530.
(5) 7,8-Dihydroneopterin 3'-triphosphate <=> Dihydroneopterin phosphate. Reaction R04638. No gene is listed for this step.
(6) Dihydroneopterin phosphate <=> 7,8-Dihydroneopterin. Reaction R04621. No gene is listed for this step.
- Alternative to steps 5-6: 7,8-Dihydroneopterin 3'-triphosphate <=> 7,8-Dihydroneopterin. 7,8-Dihydroneopterin 3'-triphosphate + 3 H2O <=> 7,8-Dihydroneopterin + 3 Orthophosphate (R04620, EC 3.1.3.1). Catalysed by alkaline phosphatase D: WY02_05040, WY02_12145.
(7) 7,8-Dihydroneopterin <=> 6-(Hydroxymethyl)-7,8-dihydropterin. 7,8-Dihydroneopterin <=> Glycolaldehyde + 6-(Hydroxymethyl)-7,8-dihydropterin (R03504, EC 4.1.2.25). Catalysed by 7,8-dihydroneopterin aldolase/epimerase/oxygenase: WY02_14520.
(8) 6-(Hydroxymethyl)-7,8-dihydropterin <=> 6-Hydroxymethyl-7,8-dihydropterin diphosphate. ATP + 6-(Hydroxymethyl)-7,8-dihydropterin <=> AMP + 6-Hydroxymethyl-7,8-dihydropterin diphosphate (R03503, EC 2.7.6.3). Catalysed by 2-amino-4-hydroxy-6-hydroxymethyldihydropteridine diphosphokinase: WY02_14515.
(9) From the product of step 7: 6-(Hydroxymethyl)-7,8-dihydropterin <=> Dihydropteroate. 6-(Hydroxymethyl)-7,8-dihydropterin + 4-Aminobenzoate <=> Dihydropteroate + H2O (R03066, EC 2.5.1.15). Catalysed by dihydropteroate synthase: WY02_14525, WY02_16570.
(10) From the product of step 8: 6-Hydroxymethyl-7,8-dihydropterin diphosphate <=> Dihydropteroate. 6-Hydroxymethyl-7,8-dihydropterin diphosphate + 4-Aminobenzoate <=> Diphosphate + Dihydropteroate (R03067, EC 2.5.1.15). Catalysed by dihydropteroate synthase: WY02_14525, WY02_16570.
(11) Dihydropteroate <=> Dihydrofolate. ATP + Dihydropteroate + L-Glutamate <=> ADP + Orthophosphate + Dihydrofolate (R02237, EC 6.3.2.12, 6.3.2.17). Catalysed by dihydrofolate synthase / folylpolyglutamate synthase: WY02_24900.
(12) Dihydrofolate <=> Tetrahydrofolate. Reaction R00936 or R00939. No gene is listed for this step.

Cobalamin biosynthesis, aerobic, uroporphyrinogen III => precorrin 2 => cobyrinate a,c-diamide (module M00925, partly present)
(1) Uroporphyrinogen III <=> Precorrin 2. Reaction R03194 (WY02_06910, WY02_13145), as in step 6 of module M00846.
(2) Precorrin 2 <=> Precorrin 3A. S-Adenosyl-L-methionine + Precorrin 2 <=> S-Adenosyl-L-homocysteine + Precorrin 3A + H+ (R03948, EC 2.1.1.130). Catalysed by precorrin-2 C20-methyltransferase / precorrin-3B C17-methyltransferase: WY02_28240.
(3) Precorrin 3A <=> Precorrin 3B. Precorrin 3A + Oxygen + NADH + H+ <=> Precorrin 3B + NAD+ + H2O (R05217, EC 1.14.13.83). Catalysed by precorrin-3B synthase: WY02_28250.
(4) Precorrin 3B <=> Precorrin 4. S-Adenosyl-L-methionine + Precorrin 3B <=> S-Adenosyl-L-homocysteine + Precorrin 4 (R05180, EC 2.1.1.131). Catalysed by precorrin-2 C20-methyltransferase / precorrin-3B C17-methyltransferase: WY02_28240.
(5) Precorrin 4 <=> Precorrin 5. S-Adenosyl-L-methionine + Precorrin 4 <=> S-Adenosyl-L-homocysteine + Precorrin 5 (R05181, EC 2.1.1.133). Catalysed by precorrin-4/cobalt-precorrin-4 C11-methyltransferase: WY02_01535.
(6) Precorrin 5 <=> Precorrin 6X. Precorrin 6X + Acetate + S-Adenosyl-L-homocysteine <=> Precorrin 5 + S-Adenosyl-L-methionine + H2O (R05219, EC 2.1.1.152). Catalysed by precorrin-6A synthase: WY02_07005.
(7) Precorrin 6X <=> Precorrin 6Y. Precorrin 6Y + NADP+ <=> Precorrin 6X + NADPH + H+ (R05150, EC 1.3.1.54). Catalysed by precorrin-6A/cobalt-precorrin-6A reductase: WY02_28220.
(8) Precorrin 6Y <=> Precorrin 8X. 2 S-Adenosyl-L-methionine + Precorrin 6Y <=> 2 S-Adenosyl-L-homocysteine + Precorrin 8X + CO2 (R05149, EC 2.1.1.132). Catalysed by precorrin-6B C5,15-methyltransferase / cobalt-precorrin-6B C5,C15-methyltransferase: WY02_01530.
(9) Precorrin 8X <=> Hydrogenobyrinate (R05177, EC 5.4.99.61). Catalysed by precorrin-8X/cobalt-precorrin-8 methylmutase: cobH (WY02_28245).
(10) Hydrogenobyrinate <=> Hydrogenobyrinate a,c diamide. Hydrogenobyrinate + 2 L-Glutamine + 2 ATP + 2 H2O <=> Hydrogenobyrinate a,c diamide + 2 Orthophosphate + 2 L-Glutamate + 2 ADP (R05224, EC 6.3.5.9). Catalysed by cobyrinic acid a,c-diamide synthase: WY02_06920.
(11) Hydrogenobyrinate a,c diamide <=> Cob(II)yrinate a,c diamide. Reaction R05227. No gene is listed for this step.

Leucine degradation, leucine => acetoacetate + acetyl-CoA (module M00036, partly present)
(1) L-Leucine <=> 4-Methyl-2-oxopentanoate. L-Leucine + 2-Oxoglutarate <=> 4-Methyl-2-oxopentanoate + L-Glutamate (R01090, EC 2.6.1.42). Catalysed by branched-chain amino acid aminotransferase: WY02_05930.
(2) 4-Methyl-2-oxopentanoate + Enzyme N6-(lipoyl)lysine => [Dihydrolipoyllysine-residue (2-methylpropanoyl)transferase] S-(3-methylbutanoyl)dihydrolipoyllysine. 4-Methyl-2-oxopentanoate + Thiamin diphosphate <=> 3-Methyl-1-hydroxybutyl-ThPP + CO2 (R07601, EC 1.2.4.4). Catalysed by 2-oxoisovalerate dehydrogenase E1 component subunit alpha: WY02_08825, WY02_15975; 2-oxoisovalerate dehydrogenase E1 component subunit beta: WY02_08820, WY02_15970. Then: 3-Methyl-1-hydroxybutyl-ThPP + Enzyme N6-(lipoyl)lysine <=> [Dihydrolipoyllysine-residue (2-methylpropanoyl)transferase] S-(3-methylbutanoyl)dihydrolipoyllysine + Thiamin diphosphate (R07602, EC 1.2.4.4). Catalysed by 2-oxoisovalerate dehydrogenase E1 component subunit alpha: WY02_08825, WY02_15975; 2-oxoisovalerate dehydrogenase E1 component subunit beta: WY02_08820, WY02_15970.
(3) [Dihydrolipoyllysine-residue (2-methylpropanoyl)transferase] S-(3-methylbutanoyl)dihydrolipoyllysine <=> 3-Methylbutanoyl-CoA + Enzyme N6-(dihydrolipoyl)lysine. 3-Methylbutanoyl-CoA + Enzyme N6-(dihydrolipoyl)lysine <=> CoA + [Dihydrolipoyllysine-residue (2-methylpropanoyl)transferase] S-(3-methylbutanoyl)dihydrolipoyllysine (R04097, EC 2.3.1.168). Catalysed by 2-oxoisovalerate dehydrogenase E2 component (dihydrolipoyl transacylase): WY02_08815, WY02_15965.
(4) Enzyme N6-(dihydrolipoyl)lysine <=> Enzyme N6-(lipoyl)lysine. Reaction R07618 (WY02_02545, WY02_05970), as in step 4 of module M00307.
(5) From the product of step 3: 3-Methylbutanoyl-CoA <=> 3-Methylcrotonyl-CoA. 3-Methylbutanoyl-CoA + FAD <=> 3-Methylcrotonyl-CoA + FADH2 (R04095, EC 1.3.8.7). Catalysed by acyl-CoA dehydrogenase: WY02_02800, WY02_04835, WY02_13425, WY02_15000.
(6) 3-Methylcrotonyl-CoA <=> 3-Methylglutaconyl-CoA. ATP + 3-Methylcrotonyl-CoA + HCO3- <=> ADP + Orthophosphate + 3-Methylglutaconyl-CoA (R04138, EC 6.4.1.4). Catalysed by 3-methylcrotonyl-CoA carboxylase beta subunit: WY02_14640.
(7) 3-Methylglutaconyl-CoA <=> (S)-3-Hydroxy-3-methylglutaryl-CoA. (S)-3-Hydroxy-3-methylglutaryl-CoA <=> 3-Methylglutaconyl-CoA + H2O (R02085, EC 4.2.1.18). Catalysed by methylglutaconyl-CoA hydratase: WY02_25530.
(8) (S)-3-Hydroxy-3-methylglutaryl-CoA <=> Acetoacetate. (S)-3-Hydroxy-3-methylglutaryl-CoA <=> Acetyl-CoA + Acetoacetate (R01360, EC 4.1.3.4). Catalysed by hydroxymethylglutaryl-CoA lyase: WY02_11630.

Glycolysis (Embden-Meyerhof pathway), glucose => pyruvate (module M00001, partly present)
(1) alpha-D-Glucose <=> alpha-D-Glucose 6-phosphate. ATP + alpha-D-Glucose <=> ADP + alpha-D-Glucose 6-phosphate (R01786, EC 2.7.1.2). Catalysed by glucokinase: WY02_06720, WY02_26065. Alternatively: Polyphosphate + alpha-D-Glucose <=> Polyphosphate + alpha-D-Glucose 6-phosphate (R02189, EC 2.7.1.63). Catalysed by polyphosphate glucokinase: WY02_01680.
(2) alpha-D-Glucose 6-phosphate <=> D-Fructose 6-phosphate. Reaction R13199 (WY02_03335, WY02_05835), as in step 9 of module M00004.
(3) D-Fructose 6-phosphate <=> D-Fructose 1,6-bisphosphate. ATP + D-Fructose 6-phosphate <=> ADP + D-Fructose 1,6-bisphosphate (R00756, EC 2.7.1.11). Catalysed by 6-phosphofructokinase 1: WY02_14600.
(4) D-Fructose 1,6-bisphosphate <=> Glycerone phosphate + D-Glyceraldehyde 3-phosphate (R01068, EC 4.1.2.13). Catalysed by fructose-bisphosphate aldolase, class II: WY02_15585.
(5) Glycerone phosphate <=> D-Glyceraldehyde 3-phosphate. D-Glyceraldehyde 3-phosphate <=> Glycerone phosphate (R01015, EC 5.3.1.1). Catalysed by triosephosphate isomerase (TIM): WY02_03805.
(6) D-Glyceraldehyde 3-phosphate <=> 3-Phospho-D-glyceroyl phosphate. Reaction R01061 or R01063. No gene is listed for this step.
(7) 3-Phospho-D-glyceroyl phosphate <=> 3-Phospho-D-glycerate. Reaction R01512. No gene is listed for this step.
(8) 3-Phospho-D-glycerate <=> 2-Phospho-D-glycerate. 2-Phospho-D-glycerate <=> 3-Phospho-D-glycerate (R01518, EC 5.4.2.11). Catalysed by 2,3-bisphosphoglycerate-dependent phosphoglycerate mutase: WY02_13250; 2,3-bisphosphoglycerate-dependent phosphoglycerate mutase: WY02_27655.
(9) 2-Phospho-D-glycerate <=> Phosphoenolpyruvate. 2-Phospho-D-glycerate <=> Phosphoenolpyruvate + H2O (R00658, EC 4.2.1.11). Catalysed by enolase 1/2/3: eno (WY02_20755).
(10) Phosphoenolpyruvate <=> Pyruvate. ATP + Pyruvate <=> ADP + Phosphoenolpyruvate (R00200, EC 2.7.1.40). Catalysed by pyruvate kinase: WY02_27525.

Reductive pentose phosphate cycle (Calvin cycle) (module M00165, partly present)
(1) CO2 + D-Ribulose 1,5-bisphosphate <=> 3-Phospho-D-glycerate. Reaction R00024. No gene is listed for this step.
(2) 3-Phospho-D-glycerate <=> 3-Phospho-D-glyceroyl phosphate. Reaction R01512. No gene is listed for this step.
(3) 3-Phospho-D-glyceroyl phosphate <=> D-Glyceraldehyde 3-phosphate. Reaction R01061 or R01063. No gene is listed for this step.
(4) D-Glyceraldehyde 3-phosphate <=> Glycerone phosphate. Reaction R01015 (WY02_03805), as in step 5 of module M00001.
(5) D-Glyceraldehyde 3-phosphate + Glycerone phosphate <=> D-Fructose 1,6-bisphosphate. Reaction R01068 (WY02_15585), as in step 4 of module M00001.
(6) D-Fructose 1,6-bisphosphate <=> D-Fructose 6-phosphate. D-Fructose 1,6-bisphosphate + H2O <=> D-Fructose 6-phosphate + Orthophosphate (R00762, EC 3.1.3.11). Catalysed by fructose-1,6-bisphosphatase II: WY02_20985.
(7) D-Fructose 6-phosphate + D-Glyceraldehyde 3-phosphate <=> D-Erythrose 4-phosphate + D-Xylulose 5-phosphate. Reaction R01067 (WY02_03325, WY02_21655, WY02_21660), as in step 1 of module M00007.
(8) D-Erythrose 4-phosphate + Glycerone phosphate <=> Sedoheptulose 1,7-bisphosphate. Sedoheptulose 1,7-bisphosphate <=> Glycerone phosphate + D-Erythrose 4-phosphate (R01829, EC 4.1.2.13). Catalysed by fructose-bisphosphate aldolase, class II: WY02_15585.
(9) From the product of step 7: D-Erythrose 4-phosphate + D-Fructose 6-phosphate <=> Sedoheptulose 7-phosphate + D-Glyceraldehyde 3-phosphate. Reaction R08575 (WY02_03330), as in step 2 of module M00007.
(10) From the product of step 8: Sedoheptulose 1,7-bisphosphate <=> Sedoheptulose 7-phosphate. Reaction R01845. No gene is listed for this step.
(11) Sedoheptulose 7-phosphate + D-Glyceraldehyde 3-phosphate <=> D-Ribose 5-phosphate + D-Xylulose 5-phosphate. Reaction R01641 (WY02_03325, WY02_21655, WY02_21660), as in step 3 of module M00007.
(12) D-Ribose 5-phosphate <=> D-Ribulose 5-phosphate. Reaction R01056 (WY02_09725, WY02_18485), as in step 5 of module M00007.
(13) From the product of step 11: D-Xylulose 5-phosphate <=> D-Ribulose 5-phosphate. Reaction R01529 (WY02_03875), as in step 4 of module M00007.
(14) D-Ribulose 5-phosphate <=> D-Ribulose 1,5-bisphosphate. Reaction R01523. No gene is listed for this step.

Phenylacetate degradation, phenylaxetate => acetyl-CoA/succinyl-CoA (module M00878, partly present)
(1) Phenylacetic acid <=> Phenylacetyl-CoA. ATP + Phenylacetic acid + CoA <=> AMP + Diphosphate + Phenylacetyl-CoA (R02539, EC 6.2.1.30). Catalysed by phenylacetate-CoA ligase: WY02_07730, WY02_08835.
(2) Phenylacetyl-CoA <=> 2-(1,2-Epoxy-1,2-dihydrophenyl)acetyl-CoA. Phenylacetyl-CoA + Oxygen + NADPH + H+ <=> 2-(1,2-Epoxy-1,2-dihydrophenyl)acetyl-CoA + H2O + NADP+ (R09838, EC 1.14.13.149). Catalysed by ring-1,2-phenylacetyl-CoA epoxidase subunit PaaA: WY02_08865; ring-1,2-phenylacetyl-CoA epoxidase subunit PaaB: WY02_08870; ring-1,2-phenylacetyl-CoA epoxidase subunit PaaC: WY02_08875; ring-1,2-phenylacetyl-CoA epoxidase subunit PaaD: WY02_08880.
(3) 2-(1,2-Epoxy-1,2-dihydrophenyl)acetyl-CoA <=> 2-Oxepin-2(3H)-ylideneacetyl-CoA (R09837, EC 5.3.3.18). Catalysed by 2-(1,2-epoxy-1,2-dihydrophenyl)acetyl-CoA isomerase: WY02_01955, WY02_08845, WY02_09280, WY02_09390.
(4) 2-Oxepin-2(3H)-ylideneacetyl-CoA <=> 3-Oxo-5,6-dehydrosuberyl-CoA semialdehyde. 2-Oxepin-2(3H)-ylideneacetyl-CoA + H2O <=> 3-Oxo-5,6-dehydrosuberyl-CoA semialdehyde (R09836, EC 3.3.2.12). Catalysed by oxepin-CoA hydrolase / 3-oxo-5,6-dehydrosuberyl-CoA semialdehyde dehydrogenase: WY02_08840.
(5) 3-Oxo-5,6-dehydrosuberyl-CoA semialdehyde <=> 3-Oxo-5,6-dehydrosuberyl-CoA. 3-Oxo-5,6-dehydrosuberyl-CoA semialdehyde + NADP+ + H2O <=> 3-Oxo-5,6-dehydrosuberyl-CoA + NADPH + H+ (R09820, EC 1.2.1.91). Catalysed by oxepin-CoA hydrolase / 3-oxo-5,6-dehydrosuberyl-CoA semialdehyde dehydrogenase: WY02_08840.
(6) 3-Oxo-5,6-dehydrosuberyl-CoA <=> 5-Carboxy-2-pentenoyl-CoA. 3-Oxo-5,6-dehydrosuberyl-CoA + CoA <=> 5-Carboxy-2-pentenoyl-CoA + Acetyl-CoA (R09839, EC 2.3.1.223). Catalysed by 2-(1,2-epoxy-1,2-dihydrophenyl)acetyl-CoA isomerase: WY02_01955, WY02_08845, WY02_09280, WY02_09390.
(7) 5-Carboxy-2-pentenoyl-CoA <=> (3S)-3-Hydroxyadipyl-CoA. 5-Carboxy-2-pentenoyl-CoA + H2O <=> (3S)-3-Hydroxyadipyl-CoA (R06942, EC 4.2.1.17). Catalysed by enoyl-CoA hydratase: WY02_10580, WY02_12865; 3-hydroxyacyl-CoA dehydrogenase / enoyl-CoA hydratase / 3-hydroxybutyryl-CoA epimerase: WY02_19460.
(8) (3S)-3-Hydroxyadipyl-CoA <=> 3-Oxoadipyl-CoA. (3S)-3-Hydroxyadipyl-CoA + NAD+ <=> 3-Oxoadipyl-CoA + NADH + H+ (R06941, EC 1.1.1.157, 1.1.1.35). Catalysed by 3-hydroxybutyryl-CoA dehydrogenase: WY02_08040, WY02_10730, WY02_19665; 3-hydroxyacyl-CoA dehydrogenase / enoyl-CoA hydratase / 3-hydroxybutyryl-CoA epimerase: WY02_19460.
(9) 3-Oxoadipyl-CoA <=> Succinyl-CoA. Succinyl-CoA + Acetyl-CoA <=> CoA + 3-Oxoadipyl-CoA (R00829, EC 2.3.1.16). Catalysed by acetyl-CoA acyltransferase: WY02_04970, WY02_09370, WY02_22790.

Riboflavin biosynthesis, plants and bacteria, GTP => riboflavin/FMN/FAD (module M00125, partly present)
(1) GTP <=> 2,5-Diamino-6-(5-phospho-D-ribosylamino)pyrimidin-4(3H)-one. GTP + 4 H2O <=> Formate + 2,5-Diamino-6-(5-phospho-D-ribosylamino)pyrimidin-4(3H)-one + 2 Orthophosphate (R00425, EC 3.5.4.25). Catalysed by GTP cyclohydrolase II: WY02_20180; 3,4-dihydroxy 2-butanone 4-phosphate synthase / GTP cyclohydrolase II: WY02_20180, WY02_03860, WY02_09240.
(2) 2,5-Diamino-6-(5-phospho-D-ribosylamino)pyrimidin-4(3H)-one <=> 5-Amino-6-(5'-phosphoribosylamino)uracil. 2,5-Diamino-6-(5-phospho-D-ribosylamino)pyrimidin-4(3H)-one + H2O <=> 5-Amino-6-(5'-phosphoribosylamino)uracil + Ammonia (R03459, EC 3.5.4.26). Catalysed by diaminohydroxyphosphoribosylaminopyrimidine deaminase / 5-amino-6-(5-phosphoribosylamino)uracil reductase: WY02_03870.
(3) 5-Amino-6-(5'-phosphoribosylamino)uracil <=> 5-Amino-6-(5'-phospho-D-ribitylamino)uracil. 5-Amino-6-(5'-phospho-D-ribitylamino)uracil + NADP+ <=> 5-Amino-6-(5'-phosphoribosylamino)uracil + NADPH + H+ (R03458, EC 1.1.1.193). Catalysed by diaminohydroxyphosphoribosylaminopyrimidine deaminase / 5-amino-6-(5-phosphoribosylamino)uracil reductase: WY02_03870.
(4) 5-Amino-6-(5'-phospho-D-ribitylamino)uracil <=> 5-Amino-6-(1-D-ribitylamino)uracil. Reaction R07280. No gene is listed for this step.
(5) New starting compound: D-Ribulose 5-phosphate <=> L-3,4-Dihydroxybutan-2-one 4-phosphate. D-Ribulose 5-phosphate <=> L-3,4-Dihydroxybutan-2-one 4-phosphate + Formate (R07281, EC 4.1.99.12). Catalysed by 3,4-dihydroxy 2-butanone 4-phosphate synthase / GTP cyclohydrolase II: WY02_20180, WY02_03860, WY02_09240.
(6) 5-Amino-6-(1-D-ribitylamino)uracil + L-3,4-Dihydroxybutan-2-one 4-phosphate <=> 6,7-Dimethyl-8-(D-ribityl)lumazine. 5-Amino-6-(1-D-ribitylamino)uracil + L-3,4-Dihydroxybutan-2-one 4-phosphate <=> 6,7-Dimethyl-8-(D-ribityl)lumazine + 2 H2O + Orthophosphate (R04457, EC 2.5.1.78). Catalysed by 6,7-dimethyl-8-ribityllumazine synthase: WY02_03855.
(7) 6,7-Dimethyl-8-(D-ribityl)lumazine <=> Riboflavin. 2 6,7-Dimethyl-8-(D-ribityl)lumazine <=> Riboflavin + 5-Amino-6-(1-D-ribitylamino)uracil (R00066, EC 2.5.1.9). Catalysed by riboflavin synthase: WY02_03865.
(8) Riboflavin <=> FMN. ATP + Riboflavin <=> ADP + FMN (R00549, EC 2.7.1.26). Catalysed by riboflavin kinase / FMN adenylyltransferase: WY02_09460, WY02_24460.
(9) FMN <=> FAD. ATP + FMN <=> Diphosphate + FAD (R00161, EC 2.7.7.2). Catalysed by riboflavin kinase / FMN adenylyltransferase: WY02_09460, WY02_24460.

Histidine biosynthesis, PRPP => histidine (module M00026, partly present)
(1) 5-Phospho-alpha-D-ribose 1-diphosphate <=> 1-(5-Phospho-D-ribosyl)-ATP. 1-(5-Phospho-D-ribosyl)-ATP + Diphosphate <=> ATP + 5-Phospho-alpha-D-ribose 1-diphosphate (R01071, EC 2.4.2.17). Catalysed by ATP phosphoribosyltransferase: WY02_02625.
(2) 1-(5-Phospho-D-ribosyl)-ATP <=> Phosphoribosyl-AMP. 1-(5-Phospho-D-ribosyl)-ATP + H2O <=> Phosphoribosyl-AMP + Diphosphate (R04035, EC 3.6.1.31). Catalysed by phosphoribosyl-ATP pyrophosphohydrolase: hisE (WY02_02630).
(3) Phosphoribosyl-AMP <=> 5-(5-Phospho-D-ribosylaminoformimino)-1-(5-phosphoribosyl)-imidazole-4-carboxamide. Phosphoribosyl-AMP + H2O <=> 5-(5-Phospho-D-ribosylaminoformimino)-1-(5-phosphoribosyl)-imidazole-4-carboxamide (R04037, EC 3.5.4.19). Catalysed by phosphoribosyl-AMP cyclohydrolase: WY02_27470.
(4) 5-(5-Phospho-D-ribosylaminoformimino)-1-(5-phosphoribosyl)-imidazole-4-carboxamide <=> N-(5'-Phospho-D-1'-ribulosylformimino)-5-amino-1-(5''-phospho-D-ribosyl)-4-imidazolecarboxamide. Reaction R04640. No gene is listed for this step.
(5) N-(5'-Phospho-D-1'-ribulosylformimino)-5-amino-1-(5''-phospho-D-ribosyl)-4-imidazolecarboxamide <=> D-erythro-1-(Imidazol-4-yl)glycerol 3-phosphate. N-(5'-Phospho-D-1'-ribulosylformimino)-5-amino-1-(5''-phospho-D-ribosyl)-4-imidazolecarboxamide + L-Glutamine <=> D-erythro-1-(Imidazol-4-yl)glycerol 3-phosphate + 1-(5'-Phosphoribosyl)-5-amino-4-imidazolecarboxamide + L-Glutamate (R04558, EC 4.3.2.10). Catalysed by imidazole glycerol-phosphate synthase subunit HisF: WY02_27465; imidazole glycerol-phosphate synthase subunit HisH: WY02_27445.
(6) D-erythro-1-(Imidazol-4-yl)glycerol 3-phosphate <=> 3-(Imidazol-4-yl)-2-oxopropyl phosphate. D-erythro-1-(Imidazol-4-yl)glycerol 3-phosphate <=> 3-(Imidazol-4-yl)-2-oxopropyl phosphate + H2O (R03457, EC 4.2.1.19). Catalysed by imidazoleglycerol-phosphate dehydratase: WY02_27405.
(7) 3-(Imidazol-4-yl)-2-oxopropyl phosphate <=> L-Histidinol phosphate. L-Histidinol phosphate + 2-Oxoglutarate <=> 3-(Imidazol-4-yl)-2-oxopropyl phosphate + L-Glutamate (R03243, EC 2.6.1.9). Catalysed by histidinol-phosphate aminotransferase: WY02_17355, WY02_27400, WY02_27905.
(8) L-Histidinol phosphate <=> L-Histidinol. Reaction R03013. No gene is listed for this step.
(9) L-Histidinol <=> L-Histidinal. L-Histidinol + NAD+ <=> L-Histidinal + NADH + H+ (R03012, EC 1.1.1.23). Catalysed by histidinol dehydrogenase: WY02_27395.
(10) L-Histidinal <=> L-Histidine. L-Histidinal + H2O + NAD+ <=> L-Histidine + NADH + H+ (R01163, EC 1.1.1.23). Catalysed by histidinol dehydrogenase: WY02_27395.

Gluconeogenesis, oxaloacetate => fructose-6P (module M00003, partly present)
(1) Oxaloacetate <=> Phosphoenolpyruvate. GTP + Oxaloacetate <=> GDP + Phosphoenolpyruvate + CO2 (R00431, EC 4.1.1.32). Catalysed by phosphoenolpyruvate carboxykinase (GTP): WY02_16055. Alternatively: ITP + Oxaloacetate <=> IDP + Phosphoenolpyruvate + CO2 (R00726, EC 4.1.1.32). Catalysed by phosphoenolpyruvate carboxykinase (GTP): WY02_16055.
(2) Phosphoenolpyruvate <=> 2-Phospho-D-glycerate. Reaction R00658 (eno), as in step 9 of module M00001.
(3) 2-Phospho-D-glycerate <=> 3-Phospho-D-glycerate. Reaction R01518 (WY02_13250, WY02_27655), as in step 8 of module M00001.
(4) 3-Phospho-D-glycerate <=> 3-Phospho-D-glyceroyl phosphate. Reaction R01512. No gene is listed for this step.
(5) 3-Phospho-D-glyceroyl phosphate <=> D-Glyceraldehyde 3-phosphate. Reaction R01061 or R01063. No gene is listed for this step.
(6) D-Glyceraldehyde 3-phosphate <=> Glycerone phosphate. Reaction R01015 (WY02_03805), as in step 5 of module M00001.
(7) Glycerone phosphate + D-Glyceraldehyde 3-phosphate <=> D-Fructose 1,6-bisphosphate. Reaction R01068 (WY02_15585), as in step 4 of module M00001.
(8) D-Fructose 1,6-bisphosphate <=> D-Fructose 6-phosphate. Reaction R00762 (WY02_20985), as in step 6 of module M00165.

Methionine biosynthesis, aspartate => homoserine => methionine (module M00017, partly present)
(1) L-Aspartate <=> 4-Phospho-L-aspartate. Reaction R00480 (WY02_18150), as in step 1 of module M00016.
(2) 4-Phospho-L-aspartate <=> L-Aspartate 4-semialdehyde. Reaction R02291 (WY02_18155), as in step 2 of module M00016.
